A KEGG organism pathway
Organism: Helicobacter pylori Aklavik117 (Prokaryotes > Bacteria > Campylobacterota > Helicobacter)
Projected from a reference pathway through KEGG orthologs, so not all of it need apply to this organism.

Reaction sequence 1 (genes listed for only part of it):
1) L-Aspartate => 4-Phospho-L-aspartate. ATP + L-Aspartate <=> ADP + 4-Phospho-L-aspartate (R00480, EC 2.7.2.4). Catalysed by aspartate kinase: HPAKL117_05820.
2) 4-Phospho-L-aspartate => L-Aspartate 4-semialdehyde. L-Aspartate 4-semialdehyde + Orthophosphate + NADP+ <=> 4-Phospho-L-aspartate + NADPH + H+ (R02291, EC 1.2.1.11). Catalysed by aspartate-semialdehyde dehydrogenase: HPAKL117_05630.
3) L-Aspartate 4-semialdehyde => (2S,4S)-4-Hydroxy-2,3,4,5-tetrahydrodipicolinate. L-Aspartate 4-semialdehyde + Pyruvate <=> (2S,4S)-4-Hydroxy-2,3,4,5-tetrahydrodipicolinate + H2O (R10147, EC 4.3.3.7). Catalysed by 4-hydroxy-tetrahydrodipicolinate synthase: HPAKL117_02120.
4) (2S,4S)-4-Hydroxy-2,3,4,5-tetrahydrodipicolinate => 2,3,4,5-Tetrahydrodipicolinate. 2,3,4,5-Tetrahydrodipicolinate + NAD+ + H2O <=> (2S,4S)-4-Hydroxy-2,3,4,5-tetrahydrodipicolinate + NADH + H+ (R04198, EC 1.17.1.8). Catalysed by 4-hydroxy-tetrahydrodipicolinate reductase: HPAKL117_02545. Alternatively: 2,3,4,5-Tetrahydrodipicolinate + NADP+ + H2O <=> (2S,4S)-4-Hydroxy-2,3,4,5-tetrahydrodipicolinate + NADPH + H+ (R04199, EC 1.17.1.8). Catalysed by 4-hydroxy-tetrahydrodipicolinate reductase: HPAKL117_02545.
5) 2,3,4,5-Tetrahydrodipicolinate => N-Succinyl-2-L-amino-6-oxoheptanedioate. Succinyl-CoA + 2,3,4,5-Tetrahydrodipicolinate + H2O <=> CoA + N-Succinyl-2-L-amino-6-oxoheptanedioate (R04365, EC 2.3.1.117). Catalysed by 2,3,4,5-tetrahydropyridine-2,6-dicarboxylate N-succinyltransferase: HPAKL117_02960.
6) N-Succinyl-2-L-amino-6-oxoheptanedioate <=> N-Succinyl-LL-2,6-diaminoheptanedioate. Reaction R04475. No gene is listed for this step.
7) N-Succinyl-LL-2,6-diaminoheptanedioate => LL-2,6-Diaminoheptanedioate. N-Succinyl-LL-2,6-diaminoheptanedioate + H2O <=> Succinate + LL-2,6-Diaminoheptanedioate (R02734, EC 3.5.1.18). Catalysed by succinyl-diaminopimelate desuccinylase: HPAKL117_01070.
8) LL-2,6-Diaminoheptanedioate <=> meso-2,6-Diaminoheptanedioate (R02735, EC 5.1.1.7). Catalysed by diaminopimelate epimerase: dapF (HPAKL117_02670).
9) meso-2,6-Diaminoheptanedioate => L-Lysine. meso-2,6-Diaminoheptanedioate <=> L-Lysine + CO2 (R00451, EC 4.1.1.20). Catalysed by diaminopimelate decarboxylase: HPAKL117_01445.

Further reactions:
* meso-2,6-Diaminoheptanedioate => UDP-N-acetylmuramoyl-L-alanyl-gamma-D-glutamyl-meso-2,6-diaminopimelate. ATP + UDP-N-acetylmuramoyl-L-alanyl-D-glutamate + meso-2,6-Diaminoheptanedioate <=> ADP + Orthophosphate + UDP-N-acetylmuramoyl-L-alanyl-gamma-D-glutamyl-meso-2,6-diaminopimelate (R02788, EC 6.3.2.13). Catalysed by UDP-N-acetylmuramoyl-L-alanyl-D-glutamate--2,6-diaminopimelate ligase: murE (HPAKL117_07180).
* UDP-N-acetylmuramoyl-L-alanyl-gamma-D-glutamyl-meso-2,6-diaminopimelate => UDP-N-acetylmuramoyl-L-alanyl-D-glutamyl-6-carboxy-L-lysyl-D-alanyl-D-alanine. ATP + UDP-N-acetylmuramoyl-L-alanyl-gamma-D-glutamyl-meso-2,6-diaminopimelate + D-Alanyl-D-alanine <=> ADP + Orthophosphate + UDP-N-acetylmuramoyl-L-alanyl-D-glutamyl-6-carboxy-L-lysyl-D-alanyl-D-alanine (R04617, EC 6.3.2.10). Catalysed by UDP-N-acetylmuramoyl-tripeptide--D-alanyl-D-alanine ligase: HPAKL117_03505.
* L-Homoserine <=> L-Aspartate 4-semialdehyde. L-Homoserine + NAD+ <=> L-Aspartate 4-semialdehyde + NADH + H+ (R01773, EC 1.1.1.3). Catalysed by homoserine dehydrogenase: HPAKL117_03940.
* L-Homoserine <=> L-Aspartate 4-semialdehyde. L-Homoserine + NADP+ <=> L-Aspartate 4-semialdehyde + NADPH + H+ (R01775, EC 1.1.1.3). Catalysed by homoserine dehydrogenase: HPAKL117_03940.

The pathway described above: Lysine biosynthesis - Helicobacter pylori Aklavik117
KEGG pathway hpya00300
Class: Metabolism > Amino acid metabolism
